Glycine, serine and threonine metabolism - Rickettsia bellii OSU 85-389
KEGG pathway rbo00260
Organism: Rickettsia bellii OSU 85-389 (Prokaryotes > Bacteria > Alphaproteobacteria > Rickettsia)
Projected from a reference pathway through KEGG orthologs, so not all of it need apply to this organism.
Class: Metabolism > Amino acid metabolism

Serine is derived from 3-phospho-D-glycerate, an intermediate of glycolysis, and glycine is derived from serine. Threonine is an essential amino acid, which animals cannot synthesize. In bacteria and plants, threonine is derived from aspartate.

## Reactions
  L-Aspartate => 4-Phospho-L-aspartate. ATP + L-Aspartate <=> ADP + 4-Phospho-L-aspartate (R00480, EC 2.7.2.4). Catalysed by aspartate kinase: A1I_07820.
  4-Phospho-L-aspartate => L-Aspartate 4-semialdehyde. L-Aspartate 4-semialdehyde + Orthophosphate + NADP+ <=> 4-Phospho-L-aspartate + NADPH + H+ (R02291, EC 1.2.1.11). Catalysed by aspartate-semialdehyde dehydrogenase: A1I_05230.
  Glycine <=> L-Serine. 5,10-Methylenetetrahydrofolate + Glycine + H2O <=> Tetrahydrofolate + L-Serine (R00945, EC 2.1.2.1). Catalysed by glycine hydroxymethyltransferase: glyA (A1I_00320).
  Dihydrolipoylprotein => Lipoylprotein. Dihydrolipoylprotein + NAD+ <=> Lipoylprotein + NADH + H+ (R03815, EC 1.8.1.4). Catalysed by dihydrolipoyl dehydrogenase: A1I_03305, A1I_07480.
  Glycine => 5-Aminolevulinate. Succinyl-CoA + Glycine <=> 5-Aminolevulinate + CoA + CO2 (R00830, EC 2.3.1.37). Catalysed by 5-aminolevulinate synthase: A1I_04395.
  L-Serine => Phosphatidylserine. CDP-diacylglycerol + L-Serine <=> CMP + Phosphatidylserine (R01800, EC 2.7.8.8). Catalysed by CDP-diacylglycerol---serine O-phosphatidyltransferase: A1I_03815.
